Terpenoid backbone biosynthesis in Mycoplasma ovis str. Michigan
Subsystem of KBase model GCF_000508245.1, a genome-scale metabolic model of Mycoplasma ovis str. Michigan. It holds 10 reactions.
The model file names no subsystems; reactions are grouped by the subsystem or pathway that their identifiers have in BiGG, VMH, KEGG or MetaCyc, so a group may be only a fragment of its pathway.

reaction | equation | compartment | EC | gene rule | PMID
1-hydroxy-2-methyl-2-(E)-butenyl 4-diphosphate reductase (dmpp) | NADH + H+ + 1-Hydroxy-2-methyl-2-butenyl 4-diphosphate => H2O + NAD + DMAPP | cytosol | 1.17.1.2 | - | -
Dimethylallyl-diphosphate:isopentenyl-diphosphate | Isopentenyldiphosphate + DMAPP => PPi + H+ + Geranyldiphosphate | cytosol | 2.5.1.1 | - | -
Geranyl-diphosphate:isopentenyl-diphosphate geranyltrans-transferase | Isopentenyldiphosphate + Geranyldiphosphate => PPi + H+ + Farnesyldiphosphate | cytosol | 2.5.1.10 | - | -
(2E,6E)-farnesyl-diphosphate:isopentenyl-diphosphate farnesyltranstransferase (adding 3 isopentenyl units) | 3 Isopentenyldiphosphate + Farnesyldiphosphate => 3 PPi + 3 H+ + all-trans-Hexaprenyl diphosphate | cytosol | 2.5.1.83 | - | -
Undecaprenyl diphosphate synthase | 8 Isopentenyldiphosphate + Farnesyldiphosphate => 8 PPi + 8 H+ + Bactoprenyl diphosphate | cytosol | 2.5.1.31 | - | -
1-Deoxy-D-xylulose-5-phosphate isomeroreductase | NADPH + H+ + 1-deoxy-D-xylulose5-phosphate => NADP + 2-C-methyl-D-erythritol4-phosphate | cytosol | 1.1.1.267 | - | -
CTP: 2-C-Methyl-D-erythritol 4-phosphate cytidylyltransferase | CTP + 2-C-methyl-D-erythritol4-phosphate => PPi + 4--cytidine5-diphospho-2-C-methyl-D-erythritol | cytosol | 2.7.7.60 | - | -
ATP:4-(Cytidine 5'-diphospho)-2-C-methyl-D-erythritol 2-phosphotransferase | ATP + 4--cytidine5-diphospho-2-C-methyl-D-erythritol => ADP + H+ + 2-phospho-4--cytidine5-diphospho-2-C-methyl-D-erythritol | cytosol | 2.7.1.148 | - | -
2-Phospho-4-(cytidine 5'-diphospho)-2-C-methyl-D-erythritol CMP-lyase (cyclizing) | 2-phospho-4--cytidine5-diphospho-2-C-methyl-D-erythritol => CMP + 2-C-methyl-D-erythritol2-4-cyclodiphosphate | cytosol | 4.6.1.12 | - | -
isopentenyl-diphosphate:NAD+ oxidoreductase | NADH + H+ + 1-Hydroxy-2-methyl-2-butenyl 4-diphosphate => H2O + NAD + Isopentenyldiphosphate | cytosol | 1.17.1.2 | - | -